Fatty acid oxidation in Homo sapiens (part 5 of 7)
Subsystem of ecModel_batch (SysBioChalmers/EnzymeConstrained_humanModels), a genome-scale metabolic model of Homo sapiens. It holds 961 reactions and 56 genes.

591. Beta Oxidation of Long Chain Fatty Acid (No2) (FAOXC241181xNo2)
   4.5863e-07 prot_Q08426 [extracellular] + 4.5863e-07 prot_Q15067 [extracellular] + 4.5863e-07 prot_P09110 [extracellular] + pmet_FAOXC241181x [peroxisome] → 3 acetyl-CoA [peroxisome] + 3 H+ [peroxisome] + 3 H2O2 [peroxisome] + 3 NADH [peroxisome] + oleoyl-CoA [peroxisome]
   Genes: ACAA1 and EHHADH and ACOX1

592. Beta Oxidation of Long Chain Fatty Acid (arm) (arm_FAOXC2442246x)
   (9Z,12Z,15Z,18Z)-tetracosatetraenoyl-CoA + CoA + H2O + NAD+ + O2 → pmet_FAOXC2442246x  (peroxisome)
   Genes: (ACAA1 and HSD17B4 and ACOX1) or (ACAA1 and EHHADH and ACOX1)

593. Beta Oxidation of Long Chain Fatty Acid (No1) (FAOXC2442246xNo1)
   1.4172e-06 prot_Q15067 [extracellular] + 1.4172e-06 prot_P09110 [extracellular] + 1.4172e-06 prot_P51659 [extracellular] + pmet_FAOXC2442246x [peroxisome] → acetyl-CoA [peroxisome] + H+ [peroxisome] + H2O2 [peroxisome] + NADH [peroxisome] + (7Z,10Z,13Z,16Z)-docosatetraenoyl-CoA [peroxisome]
   Genes: ACAA1 and HSD17B4 and ACOX1

594. Beta Oxidation of Long Chain Fatty Acid (No2) (FAOXC2442246xNo2)
   1.5288e-07 prot_Q08426 [extracellular] + 1.5288e-07 prot_Q15067 [extracellular] + 1.5288e-07 prot_P09110 [extracellular] + pmet_FAOXC2442246x [peroxisome] → acetyl-CoA [peroxisome] + H+ [peroxisome] + H2O2 [peroxisome] + NADH [peroxisome] + (7Z,10Z,13Z,16Z)-docosatetraenoyl-CoA [peroxisome]
   Genes: ACAA1 and EHHADH and ACOX1

595. Beta Oxidation of Long Chain Fatty Acid (arm) (arm_FAOXC2452253x)
   (9Z,12Z,15Z,18Z,21Z)-tetracosapentaenoyl-CoA + CoA + H2O + NAD+ + O2 → pmet_FAOXC2452253x  (peroxisome)
   Genes: (ACAA1 and HSD17B4 and ACOX1) or (ACAA1 and EHHADH and ACOX1)

596. Beta Oxidation of Long Chain Fatty Acid (No1) (FAOXC2452253xNo1)
   1.4172e-06 prot_Q15067 [extracellular] + 1.4172e-06 prot_P09110 [extracellular] + 1.4172e-06 prot_P51659 [extracellular] + pmet_FAOXC2452253x [peroxisome] → acetyl-CoA [peroxisome] + H+ [peroxisome] + H2O2 [peroxisome] + NADH [peroxisome] + (7Z,10Z,13Z,16Z,19Z)-docosapentaenoyl-CoA [peroxisome]
   Genes: ACAA1 and HSD17B4 and ACOX1

597. Beta Oxidation of Long Chain Fatty Acid (No2) (FAOXC2452253xNo2)
   1.5288e-07 prot_Q08426 [extracellular] + 1.5288e-07 prot_Q15067 [extracellular] + 1.5288e-07 prot_P09110 [extracellular] + pmet_FAOXC2452253x [peroxisome] → acetyl-CoA [peroxisome] + H+ [peroxisome] + H2O2 [peroxisome] + NADH [peroxisome] + (7Z,10Z,13Z,16Z,19Z)-docosapentaenoyl-CoA [peroxisome]
   Genes: ACAA1 and EHHADH and ACOX1

598. Beta Oxidation of Long Chain Fatty Acid (arm) (arm_FAOXC2452256x)
   (6Z,9Z,12Z,15Z,18Z)-tetracosapentaenoyl-CoA + CoA + H2O + NAD+ + O2 → pmet_FAOXC2452256x  (peroxisome)
   Genes: (ACAA1 and HSD17B4 and ACOX1) or (ACAA1 and EHHADH and ACOX1)

599. Beta Oxidation of Long Chain Fatty Acid (No1) (FAOXC2452256xNo1)
   1.4172e-06 prot_Q15067 [extracellular] + 1.4172e-06 prot_P09110 [extracellular] + 1.4172e-06 prot_P51659 [extracellular] + pmet_FAOXC2452256x [peroxisome] → (4Z,7Z,10Z,13Z,16Z)-docosapentaenoyl-CoA [peroxisome] + acetyl-CoA [peroxisome] + H+ [peroxisome] + H2O2 [peroxisome] + NADH [peroxisome]
   Genes: ACAA1 and HSD17B4 and ACOX1

600. Beta Oxidation of Long Chain Fatty Acid (arm) (arm_FAOXC2252053x)
   (4Z,7Z,10Z,13Z,16Z)-docosapentaenoyl-CoA + CoA + H2O + NAD+ + O2 → pmet_FAOXC2252053x  (peroxisome)
   Genes: (ACAA1 and HSD17B4 and ACOX1) or (ACAA1 and EHHADH and ACOX1)

601. Beta Oxidation of Long Chain Fatty Acid (No1) (FAOXC2252053xNo1)
   1.4172e-06 prot_Q15067 [extracellular] + 1.4172e-06 prot_P09110 [extracellular] + 1.4172e-06 prot_P51659 [extracellular] + pmet_FAOXC2252053x [peroxisome] → acetyl-CoA [peroxisome] + H+ [peroxisome] + H2O2 [peroxisome] + NADH [peroxisome] + (5Z,8Z,11Z,14Z,17Z)-eicosapentaenoyl-CoA [peroxisome]
   Genes: ACAA1 and HSD17B4 and ACOX1

602. Beta Oxidation of Long Chain Fatty Acid (arm) (arm_FAOXC2051843x)
   CoA + H2O + NAD+ + (5Z,8Z,11Z,14Z,17Z)-eicosapentaenoyl-CoA → pmet_FAOXC2051843x  (peroxisome)
   Genes: (ACAA1 and EHHADH and ACOX1) or (ACAA1 and HSD17B4 and ACOX1)

603. Beta Oxidation of Long Chain Fatty Acid (No1) (FAOXC2051843xNo1)
   1.5288e-07 prot_Q08426 [extracellular] + 1.5288e-07 prot_Q15067 [extracellular] + 1.5288e-07 prot_P09110 [extracellular] + pmet_FAOXC2051843x [peroxisome] → acetyl-CoA [peroxisome] + H+ [peroxisome] + NADH [peroxisome] + (6Z,9Z,12Z,15Z)-octadecatetraenoyl-CoA [peroxisome]
   Genes: ACAA1 and EHHADH and ACOX1

604. Beta Oxidation of Long Chain Fatty Acid (arm) (arm_FAOXC18480x)
   5 CoA + 5 H2O + 5 NAD+ + O2 + (6Z,9Z,12Z,15Z)-octadecatetraenoyl-CoA → pmet_FAOXC18480x  (peroxisome)
   Genes: (ACAA1 and HSD17B4 and ACOX1) or (ACAA1 and EHHADH and ACOX1)

605. Beta Oxidation of Long Chain Fatty Acid (No1) (FAOXC18480xNo1)
   1.4172e-06 prot_Q15067 [extracellular] + 1.4172e-06 prot_P09110 [extracellular] + 1.4172e-06 prot_P51659 [extracellular] + pmet_FAOXC18480x [peroxisome] → 5 acetyl-CoA [peroxisome] + 5 H+ [peroxisome] + H2O2 [peroxisome] + 5 NADH [peroxisome] + octanoyl-CoA [peroxisome]
   Genes: ACAA1 and HSD17B4 and ACOX1

606. Beta Oxidation of Long Chain Fatty Acid (No2) (FAOXC18480xNo2)
   7.6439e-07 prot_Q08426 [extracellular] + 7.6439e-07 prot_Q15067 [extracellular] + 7.6439e-07 prot_P09110 [extracellular] + pmet_FAOXC18480x [peroxisome] → 5 acetyl-CoA [peroxisome] + 5 H+ [peroxisome] + H2O2 [peroxisome] + 5 NADH [peroxisome] + octanoyl-CoA [peroxisome]
   Genes: ACAA1 and EHHADH and ACOX1

607. Fatty Acid Beta Oxidation (C18:4->C16:4), Peroxisomal (No1) (FAOXC184C164xNo1)
   CoA [peroxisome] + H2O [peroxisome] + NAD+ [peroxisome] + O2 [peroxisome] + (6Z,9Z,12Z,15Z)-octadecatetraenoyl-CoA [peroxisome] + 1.5288e-07 prot_Q08426 [extracellular] + 1.5288e-07 prot_Q15067 [extracellular] + 1.5288e-07 prot_P09110 [extracellular] + 1.5288e-07 prot_P51659 [extracellular] → acetyl-CoA [peroxisome] + H+ [peroxisome] + H2O2 [peroxisome] + NADH [peroxisome] + 4,7,10,13-Hexadecatetraenoyl Coenzyme A [peroxisome]
   Genes: ACAA1 and EHHADH and HSD17B4 and ACOX1

608. Fatty Acid Beta Oxidation (C16:4->C16:5), Peroxisomal (No1) (FAOXC164C165xNo1)
   O2 [peroxisome] + 4,7,10,13-Hexadecatetraenoyl Coenzyme A [peroxisome] + 12.8601 prot_Q15067 [extracellular] → H2O2 [peroxisome] + 2,4,7,10,13-Hexadecapentaenoyl Coenzyme A [peroxisome]
   Genes: ACOX1

609. Fatty Acid Beta Oxidation (C16:5->C16:4), Peroxisomal (No1) (FAOXC165C164xNo1)
   H+ [peroxisome] + NADPH [peroxisome] + 2,4,7,10,13-Hexadecapentaenoyl Coenzyme A [peroxisome] + 2.924e-05 prot_Q9NUI1 [extracellular] → NADP+ [peroxisome] + 3,7,10,13-Hexadecatetraenoyl Coenzyme A [peroxisome]
   Genes: DECR2

610. Isomerization (C16:4), Peroxisomal (arm) (arm_FAOXC164x)
   3,7,10,13-Hexadecatetraenoyl Coenzyme A → pmet_FAOXC164x  (peroxisome)
   Genes: EHHADH or ECI2

611. Isomerization (C16:4), Peroxisomal (No1) (FAOXC164xNo1)
   1.5288e-07 prot_Q08426 [extracellular] + pmet_FAOXC164x [peroxisome] → 2,7,10,13-Hexadecatetraenoyl Coenzyme A [peroxisome]
   Genes: EHHADH

612. Fatty Acid Beta Oxidation (C16:4->C14:3), Peroxisomal (No1) (FAOXC164C143xNo1)
   CoA [peroxisome] + H2O [peroxisome] + NAD+ [peroxisome] + 2,7,10,13-Hexadecatetraenoyl Coenzyme A [peroxisome] + 1.5288e-07 prot_Q08426 [extracellular] + 1.5288e-07 prot_P09110 [extracellular] + 1.5288e-07 prot_P51659 [extracellular] → acetyl-CoA [peroxisome] + H+ [peroxisome] + NADH [peroxisome] + 5,8,11-Tetradecatrienoyl Coenzyme A [peroxisome]
   Genes: ACAA1 and EHHADH and HSD17B4

613. Fatty Acid Beta Oxidation (C14:3->C12:3), Peroxisomal (No1) (FAOXC143C123xNo1)
   CoA [peroxisome] + H2O [peroxisome] + NAD+ [peroxisome] + O2 [peroxisome] + 5,8,11-Tetradecatrienoyl Coenzyme A [peroxisome] + 1.5288e-07 prot_Q08426 [extracellular] + 1.5288e-07 prot_Q15067 [extracellular] + 1.5288e-07 prot_P09110 [extracellular] + 1.5288e-07 prot_P51659 [extracellular] → acetyl-CoA [peroxisome] + H+ [peroxisome] + H2O2 [peroxisome] + NADH [peroxisome] + 3,6,9-Dodecatrienoyl Coenzyme A [peroxisome]
   Genes: ACAA1 and EHHADH and HSD17B4 and ACOX1

614. Isomerization (C12:3), Peroxisomal (arm) (arm_FAOXC123x)
   3,6,9-Dodecatrienoyl Coenzyme A → pmet_FAOXC123x  (peroxisome)
   Genes: EHHADH or ECI2

615. Isomerization (C12:3), Peroxisomal (No1) (FAOXC123xNo1)
   1.5288e-07 prot_Q08426 [extracellular] + pmet_FAOXC123x [peroxisome] → 2,6,9-Dodecatrienoyl Coenzyme A [peroxisome]
   Genes: EHHADH

616. Fatty Acid Beta Oxidation (C12:3->C10:2), Peroxisomal (No1) (FAOXC123C102xNo1)
   CoA [peroxisome] + H2O [peroxisome] + NAD+ [peroxisome] + 2,6,9-Dodecatrienoyl Coenzyme A [peroxisome] + 1.5288e-07 prot_Q08426 [extracellular] + 1.5288e-07 prot_P09110 [extracellular] + 1.5288e-07 prot_P51659 [extracellular] → acetyl-CoA [peroxisome] + H+ [peroxisome] + NADH [peroxisome] + 4,7-Decadienoyl Coenzyme A [peroxisome]
   Genes: ACAA1 and EHHADH and HSD17B4

617. Fatty Acid Beta Oxidation (C10:2->C10:3), Peroxisomal (No1) (FAOXC102C103xNo1)
   O2 [peroxisome] + 4,7-Decadienoyl Coenzyme A [peroxisome] + 12.8601 prot_Q15067 [extracellular] → H2O2 [peroxisome] + 2,4,7-Decatrienoyl Coenzyme A [peroxisome]
   Genes: ACOX1

618. Fatty Acid Beta Oxidation (C10:3->C10:2), Peroxisomal (No1) (FAOXC103C102xNo1)
   H+ [peroxisome] + NADPH [peroxisome] + 2,4,7-Decatrienoyl Coenzyme A [peroxisome] + 2.924e-05 prot_Q9NUI1 [extracellular] → NADP+ [peroxisome] + 3,7-Decadienoyl Coenzyme A [peroxisome]
   Genes: DECR2

619. Isomerization (C10:2), Peroxisomal (arm) (arm_FAOXC102x)
   3,7-Decadienoyl Coenzyme A → pmet_FAOXC102x  (peroxisome)
   Genes: EHHADH or ECI2

620. Isomerization (C10:2), Peroxisomal (No1) (FAOXC102xNo1)
   1.5288e-07 prot_Q08426 [extracellular] + pmet_FAOXC102x [peroxisome] → 2,7-Decadienoyl Coenzyme A [peroxisome]
   Genes: EHHADH

621. Fatty Acid Beta Oxidation (C10:2->C8:1), Peroxisomal (No1) (FAOXC102C81xNo1)
   CoA [peroxisome] + H2O [peroxisome] + NAD+ [peroxisome] + 2,7-Decadienoyl Coenzyme A [peroxisome] + 1.5288e-07 prot_Q08426 [extracellular] + 1.5288e-07 prot_P09110 [extracellular] + 1.5288e-07 prot_P51659 [extracellular] → acetyl-CoA [peroxisome] + H+ [peroxisome] + NADH [peroxisome] + 5-Octenoyl Coenzyme A [peroxisome]
   Genes: ACAA1 and EHHADH and HSD17B4

622. Fatty Acid Beta Oxidation (C8:1->C6:1), Peroxisomal (No1) (FAOXC81C61xNo1)
   CoA [peroxisome] + H2O [peroxisome] + NAD+ [peroxisome] + O2 [peroxisome] + 5-Octenoyl Coenzyme A [peroxisome] + 1.5288e-07 prot_Q08426 [extracellular] + 1.5288e-07 prot_Q15067 [extracellular] + 1.5288e-07 prot_P09110 [extracellular] + 1.5288e-07 prot_P51659 [extracellular] → acetyl-CoA [peroxisome] + H+ [peroxisome] + H2O2 [peroxisome] + NADH [peroxisome] + 3-Hexenoyl Coenzyme A [peroxisome]
   Genes: ACAA1 and EHHADH and HSD17B4 and ACOX1

623. Isomerization (C6:1), Peroxisomal (arm) (arm_FAOXC61x)
   3-Hexenoyl Coenzyme A → pmet_FAOXC61x  (peroxisome)
   Genes: EHHADH or ECI2

624. Isomerization (C6:1), Peroxisomal (No1) (FAOXC61xNo1)
   1.5288e-07 prot_Q08426 [extracellular] + pmet_FAOXC61x [peroxisome] → (2E)-hexenoyl-CoA [peroxisome]
   Genes: EHHADH

625. Fatty Acid Beta Oxidation (C6:1->C4:0), Peroxisomal (No1) (FAOXC61C4xNo1)
   (2E)-hexenoyl-CoA [peroxisome] + CoA [peroxisome] + H2O [peroxisome] + NAD+ [peroxisome] + 1.5288e-07 prot_Q08426 [extracellular] + 1.5288e-07 prot_P09110 [extracellular] + 1.5288e-07 prot_P51659 [extracellular] → acetyl-CoA [peroxisome] + butyryl-CoA [peroxisome] + H+ [peroxisome] + NADH [peroxisome]
   Genes: ACAA1 and EHHADH and HSD17B4

626. Isomerization (C6:1), Peroxisomal (No2) (FAOXC61xNo2)
   1.0175e-05 prot_O75521 [extracellular] + pmet_FAOXC61x [peroxisome] → (2E)-hexenoyl-CoA [peroxisome]
   Genes: ECI2

627. Isomerization (C10:2), Peroxisomal (No2) (FAOXC102xNo2)
   1.0175e-05 prot_O75521 [extracellular] + pmet_FAOXC102x [peroxisome] → 2,7-Decadienoyl Coenzyme A [peroxisome]
   Genes: ECI2

628. Isomerization (C12:3), Peroxisomal (No2) (FAOXC123xNo2)
   1.0175e-05 prot_O75521 [extracellular] + pmet_FAOXC123x [peroxisome] → 2,6,9-Dodecatrienoyl Coenzyme A [peroxisome]
   Genes: ECI2

629. Isomerization (C16:4), Peroxisomal (No2) (FAOXC164xNo2)
   1.0175e-05 prot_O75521 [extracellular] + pmet_FAOXC164x [peroxisome] → 2,7,10,13-Hexadecatetraenoyl Coenzyme A [peroxisome]
   Genes: ECI2

630. Beta Oxidation of Long Chain Fatty Acid (No2) (FAOXC2051843xNo2)
   1.4172e-06 prot_Q15067 [extracellular] + 1.4172e-06 prot_P09110 [extracellular] + 1.4172e-06 prot_P51659 [extracellular] + pmet_FAOXC2051843x [peroxisome] → acetyl-CoA [peroxisome] + H+ [peroxisome] + NADH [peroxisome] + (6Z,9Z,12Z,15Z)-octadecatetraenoyl-CoA [peroxisome]
   Genes: ACAA1 and HSD17B4 and ACOX1

631. Beta Oxidation of Long Chain Fatty Acid (No2) (FAOXC2252053xNo2)
   1.5288e-07 prot_Q08426 [extracellular] + 1.5288e-07 prot_Q15067 [extracellular] + 1.5288e-07 prot_P09110 [extracellular] + pmet_FAOXC2252053x [peroxisome] → acetyl-CoA [peroxisome] + H+ [peroxisome] + H2O2 [peroxisome] + NADH [peroxisome] + (5Z,8Z,11Z,14Z,17Z)-eicosapentaenoyl-CoA [peroxisome]
   Genes: ACAA1 and EHHADH and ACOX1

632. Fatty Acid Beta Oxidation (C22:5->C22:6), Peroxisomal (No1) (FAOXC225C226xNo1)
   (4Z,7Z,10Z,13Z,16Z)-docosapentaenoyl-CoA [peroxisome] + O2 [peroxisome] + 12.8601 prot_Q15067 [extracellular] → H2O2 [peroxisome] + 2,4,7,10,13,16-Docosahexenoyl Coenzyme A [peroxisome]
   Genes: ACOX1

633. Fatty Acid Beta Oxidation (C22:6->C22:5), Peroxisomal (No1) (FAOXC226C225xNo1)
   H+ [peroxisome] + NADPH [peroxisome] + 2,4,7,10,13,16-Docosahexenoyl Coenzyme A [peroxisome] + 2.924e-05 prot_Q9NUI1 [extracellular] → NADP+ [peroxisome] + 3,7,10,13,16-Docosapentenoyl Coenzyme A [peroxisome]
   Genes: DECR2

634. Isomerization (C22:5), Peroxisomal (arm) (arm_FAOXC225x)
   3,7,10,13,16-Docosapentenoyl Coenzyme A → pmet_FAOXC225x  (peroxisome)
   Genes: EHHADH or ECI2

635. Isomerization (C22:5), Peroxisomal (No1) (FAOXC225xNo1)
   1.5288e-07 prot_Q08426 [extracellular] + pmet_FAOXC225x [peroxisome] → 2,7,10,13,16-Docosapentenoyl Coenzyme A [peroxisome]
   Genes: EHHADH

636. Fatty Acid Beta Oxidation (C22:5->C20:4), Peroxisomal (No1) (FAOXC225C204xNo1)
   CoA [peroxisome] + H2O [peroxisome] + NAD+ [peroxisome] + 2,7,10,13,16-Docosapentenoyl Coenzyme A [peroxisome] + 1.5288e-07 prot_Q08426 [extracellular] + 1.5288e-07 prot_P09110 [extracellular] + 1.5288e-07 prot_P51659 [extracellular] → acetyl-CoA [peroxisome] + H+ [peroxisome] + NADH [peroxisome] + 5,8,11,14-Eicosatetraenoyl Coenzyme A [peroxisome]
   Genes: ACAA1 and EHHADH and HSD17B4

637. Fatty Acid Beta Oxidation (C20:4->C20:5), Peroxisomal (No1) (FAOXC204C205xNo1)
   O2 [peroxisome] + 5,8,11,14-Eicosatetraenoyl Coenzyme A [peroxisome] + 12.8601 prot_Q15067 [extracellular] → H2O2 [peroxisome] + 2,5,8,11,14-Eicosapentaenoyl Coenzyme A [peroxisome]
   Genes: ACOX1

638. Fatty Acid Beta Oxidation (C20:5->C18:4), Peroxisomal (No1) (FAOXC205C184xNo1)
   CoA [peroxisome] + H2O [peroxisome] + NAD+ [peroxisome] + 2,5,8,11,14-Eicosapentaenoyl Coenzyme A [peroxisome] + 1.5288e-07 prot_Q08426 [extracellular] + 1.5288e-07 prot_P09110 [extracellular] + 1.5288e-07 prot_P51659 [extracellular] → acetyl-CoA [peroxisome] + H+ [peroxisome] + NADH [peroxisome] + 3,6,9,12-Octadecatetraenoyl Coenzyme A [peroxisome]
   Genes: ACAA1 and EHHADH and HSD17B4

639. Isomerization (C18:4), Peroxisomal (arm) (arm_FAOXC184x)
   3,6,9,12-Octadecatetraenoyl Coenzyme A → pmet_FAOXC184x  (peroxisome)
   Genes: EHHADH or ECI2

640. Isomerization (C18:4), Peroxisomal (No1) (FAOXC184xNo1)
   1.5288e-07 prot_Q08426 [extracellular] + pmet_FAOXC184x [peroxisome] → 2,6,9,12-Octadecatetraenoyl Coenzyme A [peroxisome]
   Genes: EHHADH

641. Fatty Acid Beta Oxidation (C18:4->C16:3), Peroxisomal (No1) (FAOXC184C163xNo1)
   CoA [peroxisome] + H2O [peroxisome] + NAD+ [peroxisome] + 2,6,9,12-Octadecatetraenoyl Coenzyme A [peroxisome] + 1.5288e-07 prot_Q08426 [extracellular] + 1.5288e-07 prot_P09110 [extracellular] + 1.5288e-07 prot_P51659 [extracellular] → acetyl-CoA [peroxisome] + H+ [peroxisome] + NADH [peroxisome] + 4,7,10-Hexadecatrienoyl Coenzyme A [peroxisome]
   Genes: ACAA1 and EHHADH and HSD17B4

642. Fatty Acid Beta Oxidation (C16:3->C16:4), Peroxisomal (No1) (FAOXC163C164xNo1)
   O2 [peroxisome] + 4,7,10-Hexadecatrienoyl Coenzyme A [peroxisome] + 12.8601 prot_Q15067 [extracellular] → H2O2 [peroxisome] + 2,4,7,10-Hexadecatetraenoyl Coenzyme A [peroxisome]
   Genes: ACOX1

643. Fatty Acid Beta Oxidation (C16:4->C16:3), Peroxisomal (No1) (FAOXC164C163xNo1)
   H+ [peroxisome] + NADPH [peroxisome] + 2,4,7,10-Hexadecatetraenoyl Coenzyme A [peroxisome] + 2.924e-05 prot_Q9NUI1 [extracellular] → NADP+ [peroxisome] + 3,7,10-Hexadecatrienoyl Coenzyme A [peroxisome]
   Genes: DECR2

644. Isomerization (C16:3), Peroxisomal (arm) (arm_FAOXC163x)
   3,7,10-Hexadecatrienoyl Coenzyme A → pmet_FAOXC163x  (peroxisome)
   Genes: EHHADH or ECI2

645. Isomerization (C16:3), Peroxisomal (No1) (FAOXC163xNo1)
   1.5288e-07 prot_Q08426 [extracellular] + pmet_FAOXC163x [peroxisome] → 2,7,10-Hexadecatrienoyl Coenzyme A [peroxisome]
   Genes: EHHADH

646. Fatty Acid Beta Oxidation (C16:3->C14:2), Peroxisomal (No1) (FAOXC163C142xNo1)
   CoA [peroxisome] + H2O [peroxisome] + NAD+ [peroxisome] + 2,7,10-Hexadecatrienoyl Coenzyme A [peroxisome] + 1.5288e-07 prot_Q08426 [extracellular] + 1.5288e-07 prot_P09110 [extracellular] + 1.5288e-07 prot_P51659 [extracellular] → acetyl-CoA [peroxisome] + H+ [peroxisome] + NADH [peroxisome] + 5,8-Tetradecadienoyl Coenzyme A [peroxisome]
   Genes: ACAA1 and EHHADH and HSD17B4

647. Fatty Acid Beta Oxidation (C14:2->C12:2), Peroxisomal (No1) (FAOXC142C122xNo1)
   CoA [peroxisome] + H2O [peroxisome] + NAD+ [peroxisome] + O2 [peroxisome] + 5,8-Tetradecadienoyl Coenzyme A [peroxisome] + 1.5288e-07 prot_Q08426 [extracellular] + 1.5288e-07 prot_Q15067 [extracellular] + 1.5288e-07 prot_P09110 [extracellular] + 1.5288e-07 prot_P51659 [extracellular] → acetyl-CoA [peroxisome] + H+ [peroxisome] + H2O2 [peroxisome] + NADH [peroxisome] + 3,6-Dodecadienoyl Coenzyme A [peroxisome]
   Genes: ACAA1 and EHHADH and HSD17B4 and ACOX1

648. Isomerization (C12:2), Peroxisomal (arm) (arm_FAOXC122x)
   3,6-Dodecadienoyl Coenzyme A → pmet_FAOXC122x  (peroxisome)
   Genes: EHHADH or ECI2

649. Isomerization (C12:2), Peroxisomal (No1) (FAOXC122xNo1)
   1.5288e-07 prot_Q08426 [extracellular] + pmet_FAOXC122x [peroxisome] → 2,6-Dodecadienoyl Coenzyme A [peroxisome]
   Genes: EHHADH

650. Fatty Acid Beta Oxidation (C12:2->C10:1), Peroxisomal (No1) (FOAXC122C101xNo1)
   CoA [peroxisome] + H2O [peroxisome] + NAD+ [peroxisome] + 2,6-Dodecadienoyl Coenzyme A [peroxisome] + 1.5288e-07 prot_Q08426 [extracellular] + 1.5288e-07 prot_P09110 [extracellular] + 1.5288e-07 prot_P51659 [extracellular] → 4-cis-decenoyl-CoA [peroxisome] + acetyl-CoA [peroxisome] + H+ [peroxisome] + NADH [peroxisome]
   Genes: ACAA1 and EHHADH and HSD17B4

651. RE1519X (arm) (arm_RE1519X)
   4-cis-decenoyl-CoA + FAD → pmet_RE1519X  (peroxisome)
   Genes: ACOX3 or ACOX1

652. RE1519X (No1) (RE1519XNo1)
   12.8601 prot_O15254 [extracellular] + pmet_RE1519X [peroxisome] → 2-trans-4-cis-decadienoyl-CoA [peroxisome] + FADH2 [peroxisome]
   Genes: ACOX3

653. Fatty Acid Beta Oxidation (C10:2->C10:1), Peroxisomal (No1) (FAOXC102C101xNo1)
   2-trans-4-cis-decadienoyl-CoA [peroxisome] + H+ [peroxisome] + NADPH [peroxisome] + 2.924e-05 prot_Q9NUI1 [extracellular] → NADP+ [peroxisome] + trans-3-decenoyl-CoA [peroxisome]
   Genes: DECR2

654. RE1519X (reversible) (arm) (arm_RE1519X_REV)
   2-trans-4-cis-decadienoyl-CoA + FADH2 → pmet_RE1519X_REV  (peroxisome)
   Genes: ACOX3 or ACOX1

655. RE1519X (reversible) (No1) (RE1519X_REVNo1)
   12.8601 prot_O15254 [extracellular] + pmet_RE1519X_REV [peroxisome] → 4-cis-decenoyl-CoA [peroxisome] + FAD [peroxisome]
   Genes: ACOX3

656. Fatty Acid Beta Oxidation (C10:1->C10:2), Peroxisomal (No1) (FAOXC101C102xNo1)
   4-cis-decenoyl-CoA [peroxisome] + O2 [peroxisome] + 12.8601 prot_Q15067 [extracellular] → 2-trans-4-cis-decadienoyl-CoA [peroxisome] + H2O2 [peroxisome]
   Genes: ACOX1

657. RE1519X (reversible) (No2) (RE1519X_REVNo2)
   12.8601 prot_Q15067 [extracellular] + pmet_RE1519X_REV [peroxisome] → 4-cis-decenoyl-CoA [peroxisome] + FAD [peroxisome]
   Genes: ACOX1

658. RE1519X (No2) (RE1519XNo2)
   12.8601 prot_Q15067 [extracellular] + pmet_RE1519X [peroxisome] → 2-trans-4-cis-decadienoyl-CoA [peroxisome] + FADH2 [peroxisome]
   Genes: ACOX1

659. Isomerization (C12:2), Peroxisomal (No2) (FAOXC122xNo2)
   1.0175e-05 prot_O75521 [extracellular] + pmet_FAOXC122x [peroxisome] → 2,6-Dodecadienoyl Coenzyme A [peroxisome]
   Genes: ECI2

660. Isomerization (C16:3), Peroxisomal (No2) (FAOXC163xNo2)
   1.0175e-05 prot_O75521 [extracellular] + pmet_FAOXC163x [peroxisome] → 2,7,10-Hexadecatrienoyl Coenzyme A [peroxisome]
   Genes: ECI2

661. Isomerization (C18:4), Peroxisomal (No2) (FAOXC184xNo2)
   1.0175e-05 prot_O75521 [extracellular] + pmet_FAOXC184x [peroxisome] → 2,6,9,12-Octadecatetraenoyl Coenzyme A [peroxisome]
   Genes: ECI2

662. Isomerization (C22:5), Peroxisomal (No2) (FAOXC225xNo2)
   1.0175e-05 prot_O75521 [extracellular] + pmet_FAOXC225x [peroxisome] → 2,7,10,13,16-Docosapentenoyl Coenzyme A [peroxisome]
   Genes: ECI2

663. Beta Oxidation of Long Chain Fatty Acid (No2) (FAOXC2452256xNo2)
   1.5288e-07 prot_Q08426 [extracellular] + 1.5288e-07 prot_Q15067 [extracellular] + 1.5288e-07 prot_P09110 [extracellular] + pmet_FAOXC2452256x [peroxisome] → (4Z,7Z,10Z,13Z,16Z)-docosapentaenoyl-CoA [peroxisome] + acetyl-CoA [peroxisome] + H+ [peroxisome] + H2O2 [peroxisome] + NADH [peroxisome]
   Genes: ACAA1 and EHHADH and ACOX1

664. Beta Oxidation of Long Chain Fatty Acid (arm) (arm_FAOXC246226x)
   (6Z,9Z,12Z,15Z,18Z,21Z)-tetracosahexaenoyl-CoA + CoA + H2O + NAD+ + O2 → pmet_FAOXC246226x  (peroxisome)
   Genes: (ACAA1 and HSD17B4 and ACOX1) or (ACAA1 and EHHADH and ACOX1)

665. Beta Oxidation of Long Chain Fatty Acid (No1) (FAOXC246226xNo1)
   1.4172e-06 prot_Q15067 [extracellular] + 1.4172e-06 prot_P09110 [extracellular] + 1.4172e-06 prot_P51659 [extracellular] + pmet_FAOXC246226x [peroxisome] → (4Z,7Z,10Z,13Z,16Z,19Z)-docosahexaenoyl-CoA [peroxisome] + acetyl-CoA [peroxisome] + H+ [peroxisome] + H2O2 [peroxisome] + NADH [peroxisome]
   Genes: ACAA1 and HSD17B4 and ACOX1

666. Beta Oxidation of Long Chain Fatty Acid (arm) (arm_FAOXC226205x)
   (4Z,7Z,10Z,13Z,16Z,19Z)-docosahexaenoyl-CoA + CoA + H2O + NAD+ → pmet_FAOXC226205x  (peroxisome)
   Genes: (ACAA1 and HSD17B4 and ACOX1) or (ACAA1 and EHHADH and ACOX1)

667. Beta Oxidation of Long Chain Fatty Acid (No1) (FAOXC226205xNo1)
   1.4172e-06 prot_Q15067 [extracellular] + 1.4172e-06 prot_P09110 [extracellular] + 1.4172e-06 prot_P51659 [extracellular] + pmet_FAOXC226205x [peroxisome] → acetyl-CoA [peroxisome] + H+ [peroxisome] + NADH [peroxisome] + (5Z,8Z,11Z,14Z,17Z)-eicosapentaenoyl-CoA [peroxisome]
   Genes: ACAA1 and HSD17B4 and ACOX1

668. Beta Oxidation of Long Chain Fatty Acid (No2) (FAOXC226205xNo2)
   1.5288e-07 prot_Q08426 [extracellular] + 1.5288e-07 prot_Q15067 [extracellular] + 1.5288e-07 prot_P09110 [extracellular] + pmet_FAOXC226205x [peroxisome] → acetyl-CoA [peroxisome] + H+ [peroxisome] + NADH [peroxisome] + (5Z,8Z,11Z,14Z,17Z)-eicosapentaenoyl-CoA [peroxisome]
   Genes: ACAA1 and EHHADH and ACOX1

669. Beta Oxidation of Long Chain Fatty Acid (No2) (FAOXC246226xNo2)
   1.5288e-07 prot_Q08426 [extracellular] + 1.5288e-07 prot_Q15067 [extracellular] + 1.5288e-07 prot_P09110 [extracellular] + pmet_FAOXC246226x [peroxisome] → (4Z,7Z,10Z,13Z,16Z,19Z)-docosahexaenoyl-CoA [peroxisome] + acetyl-CoA [peroxisome] + H+ [peroxisome] + H2O2 [peroxisome] + NADH [peroxisome]
   Genes: ACAA1 and EHHADH and ACOX1

670. Beta Oxidation of Long Chain Fatty Acid (arm) (arm_FAOXC260240x)
   CoA + H2O + hexacosanoyl-CoA + NAD+ + O2 → pmet_FAOXC260240x  (peroxisome)
   Genes: (ACAA1 and HSD17B4 and ACOX1) or (ACAA1 and EHHADH and ACOX1)

671. Beta Oxidation of Long Chain Fatty Acid (No1) (FAOXC260240xNo1)
   1.4172e-06 prot_Q15067 [extracellular] + 1.4172e-06 prot_P09110 [extracellular] + 1.4172e-06 prot_P51659 [extracellular] + pmet_FAOXC260240x [peroxisome] → acetyl-CoA [peroxisome] + H+ [peroxisome] + H2O2 [peroxisome] + NADH [peroxisome] + tetracosanoyl-CoA [peroxisome]
   Genes: ACAA1 and HSD17B4 and ACOX1

672. Beta Oxidation of Long Chain Fatty Acid (arm) (arm_FAOXC240200x)
   2 CoA + 2 H2O + 2 NAD+ + 2 O2 + tetracosanoyl-CoA → pmet_FAOXC240200x  (peroxisome)
   Genes: (ACAA1 and HSD17B4 and ACOX1) or (ACAA1 and EHHADH and ACOX1)

673. Beta Oxidation of Long Chain Fatty Acid (No1) (FAOXC240200xNo1)
   1.4172e-06 prot_Q15067 [extracellular] + 1.4172e-06 prot_P09110 [extracellular] + 1.4172e-06 prot_P51659 [extracellular] + pmet_FAOXC240200x [peroxisome] → 2 acetyl-CoA [peroxisome] + eicosanoyl-CoA [peroxisome] + 2 H+ [peroxisome] + 2 H2O2 [peroxisome] + 2 NADH [peroxisome]
   Genes: ACAA1 and HSD17B4 and ACOX1

674. Beta Oxidation of Long Chain Fatty Acid (arm) (arm_FAOXC200180x)
   CoA + eicosanoyl-CoA + H2O + NAD+ + O2 → pmet_FAOXC200180x  (peroxisome)
   Genes: (ACAA1 and HSD17B4 and ACOX1) or (ACAA1 and EHHADH and ACOX1)

675. Beta Oxidation of Long Chain Fatty Acid (No1) (FAOXC200180xNo1)
   1.4172e-06 prot_Q15067 [extracellular] + 1.4172e-06 prot_P09110 [extracellular] + 1.4172e-06 prot_P51659 [extracellular] + pmet_FAOXC200180x [peroxisome] → acetyl-CoA [peroxisome] + H+ [peroxisome] + H2O2 [peroxisome] + NADH [peroxisome] + stearoyl-CoA [peroxisome]
   Genes: ACAA1 and HSD17B4 and ACOX1

676. Beta Oxidation of Long Chain Fatty Acid (arm) (arm_FAOXC180x)
   CoA + H2O + NAD+ + O2 + stearoyl-CoA → pmet_FAOXC180x  (peroxisome)
   Genes: (ACAA1 and HSD17B4 and ACOX1) or (ACAA1 and EHHADH and ACOX1)

677. Beta Oxidation of Long Chain Fatty Acid (No1) (FAOXC180xNo1)
   1.4172e-06 prot_Q15067 [extracellular] + 1.4172e-06 prot_P09110 [extracellular] + 1.4172e-06 prot_P51659 [extracellular] + pmet_FAOXC180x [peroxisome] → acetyl-CoA [peroxisome] + H+ [peroxisome] + H2O2 [peroxisome] + NADH [peroxisome] + palmitoyl-CoA [peroxisome]
   Genes: ACAA1 and HSD17B4 and ACOX1

678. Beta Oxidation of Long Chain Fatty Acid (No2) (FAOXC180xNo2)
   1.5288e-07 prot_Q08426 [extracellular] + 1.5288e-07 prot_Q15067 [extracellular] + 1.5288e-07 prot_P09110 [extracellular] + pmet_FAOXC180x [peroxisome] → acetyl-CoA [peroxisome] + H+ [peroxisome] + H2O2 [peroxisome] + NADH [peroxisome] + palmitoyl-CoA [peroxisome]
   Genes: ACAA1 and EHHADH and ACOX1

679. Beta Oxidation of Long Chain Fatty Acid (No2) (FAOXC200180xNo2)
   1.5288e-07 prot_Q08426 [extracellular] + 1.5288e-07 prot_Q15067 [extracellular] + 1.5288e-07 prot_P09110 [extracellular] + pmet_FAOXC200180x [peroxisome] → acetyl-CoA [peroxisome] + H+ [peroxisome] + H2O2 [peroxisome] + NADH [peroxisome] + stearoyl-CoA [peroxisome]
   Genes: ACAA1 and EHHADH and ACOX1

680. Beta Oxidation of Long Chain Fatty Acid (No2) (FAOXC240200xNo2)
   3.0575e-07 prot_Q08426 [extracellular] + 3.0575e-07 prot_Q15067 [extracellular] + 3.0575e-07 prot_P09110 [extracellular] + pmet_FAOXC240200x [peroxisome] → 2 acetyl-CoA [peroxisome] + eicosanoyl-CoA [peroxisome] + 2 H+ [peroxisome] + 2 H2O2 [peroxisome] + 2 NADH [peroxisome]
   Genes: ACAA1 and EHHADH and ACOX1

681. Fatty Acid Beta Oxidation (C24->C22), Peroxisomal (No1) (FAOXC24C22xNo1)
   CoA [peroxisome] + H2O [peroxisome] + NAD+ [peroxisome] + O2 [peroxisome] + tetracosanoyl-CoA [peroxisome] + 1.5288e-07 prot_Q08426 [extracellular] + 1.5288e-07 prot_Q15067 [extracellular] + 1.5288e-07 prot_P09110 [extracellular] + 1.5288e-07 prot_P51659 [extracellular] → acetyl-CoA [peroxisome] + docosanoyl-CoA [peroxisome] + H+ [peroxisome] + H2O2 [peroxisome] + NADH [peroxisome]
   Genes: ACAA1 and EHHADH and HSD17B4 and ACOX1

682. Fatty Acid Beta Oxidation (C22->C20), Peroxisomal (No1) (FAOXC22C20xNo1)
   CoA [peroxisome] + docosanoyl-CoA [peroxisome] + H2O [peroxisome] + NAD+ [peroxisome] + O2 [peroxisome] + 1.5288e-07 prot_Q08426 [extracellular] + 1.5288e-07 prot_Q15067 [extracellular] + 1.5288e-07 prot_P09110 [extracellular] + 1.5288e-07 prot_P51659 [extracellular] → acetyl-CoA [peroxisome] + eicosanoyl-CoA [peroxisome] + H+ [peroxisome] + H2O2 [peroxisome] + NADH [peroxisome]
   Genes: ACAA1 and EHHADH and HSD17B4 and ACOX1

683. Beta Oxidation of Long Chain Fatty Acid (No2) (FAOXC260240xNo2)
   1.5288e-07 prot_Q08426 [extracellular] + 1.5288e-07 prot_Q15067 [extracellular] + 1.5288e-07 prot_P09110 [extracellular] + pmet_FAOXC260240x [peroxisome] → acetyl-CoA [peroxisome] + H+ [peroxisome] + H2O2 [peroxisome] + NADH [peroxisome] + tetracosanoyl-CoA [peroxisome]
   Genes: ACAA1 and EHHADH and ACOX1

684. Lecithin-Cholesterol Acyltransferase (No1) (LCAT1eNo1)
   cholesterol + PC-LD pool + 3.3102e-06 prot_P04180 → cholesterol-ester pool + 2-lysolecithin pool  (extracellular)
   Genes: LCAT

685. Peroxisomal Lumped Long Chain Fatty Acid Oxidation (No1) (PEROXxNo1)
   3 CoA [peroxisome] + 3 H2O [peroxisome] + 3 NAD+ [peroxisome] + 2 O2 [peroxisome] + Pristanoyl Coenzyme A [peroxisome] + 4.5863e-07 prot_O15254 [extracellular] + 4.5863e-07 prot_Q08426 [extracellular] + 4.5863e-07 prot_P09110 [extracellular] + 4.5863e-07 prot_P51659 [extracellular] → acetyl-CoA [peroxisome] + 3 H+ [peroxisome] + 2 H2O2 [peroxisome] + 3 NADH [peroxisome] + 2 propanoyl-CoA [peroxisome] + 4,8 Dimethylnonanoyl Coenzyme A [peroxisome]
   Genes: ACAA1 and ACOX3 and EHHADH and HSD17B4

686. Peroxisomal Acyl Coenzyme A Thioesterase (No1) (PTE3xNo1)
   H2O [peroxisome] + Pristanoyl Coenzyme A [peroxisome] + 8.4175e-07 prot_P49753 [extracellular] → CoA [peroxisome] + H+ [peroxisome] + pristanic acid [peroxisome]
   Genes: ACOT2

687. Long-Chain-Fatty-Acid- Coenzyme A Ligase (arm) (arm_RE3074X)
   ATP + CoA + pristanic acid → pmet_RE3074X  (peroxisome)
   Genes: ACSL4 or ACSL3 or ACSL1 or ACSL5

688. Long-Chain-Fatty-Acid- Coenzyme A Ligase (No1) (RE3074XNo1)
   0.0095785 prot_O60488 [extracellular] + pmet_RE3074X [peroxisome] → (2S)-pristanoyl-CoA [peroxisome] + AMP [peroxisome] + PPi [peroxisome]
   Genes: ACSL4

689. Long-Chain-Fatty-Acid- Coenzyme A Ligase (reversible) (arm) (arm_RE3074X_REV)
   (2S)-pristanoyl-CoA + AMP + PPi → pmet_RE3074X_REV  (peroxisome)
   Genes: ACSL4 or ACSL3 or ACSL1 or ACSL5

690. Long-Chain-Fatty-Acid- Coenzyme A Ligase (reversible) (No1) (RE3074X_REVNo1)
   0.00023148 prot_O60488 [extracellular] + pmet_RE3074X_REV [peroxisome] → ATP [peroxisome] + CoA [peroxisome] + pristanic acid [peroxisome]
   Genes: ACSL4

691. Long-Chain-Fatty-Acid- Coenzyme A Ligase (reversible) (No2) (RE3074X_REVNo2)
   0.00023148 prot_O95573 [extracellular] + pmet_RE3074X_REV [peroxisome] → ATP [peroxisome] + CoA [peroxisome] + pristanic acid [peroxisome]
   Genes: ACSL3

692. Long-Chain-Fatty-Acid- Coenzyme A Ligase (reversible) (No3) (RE3074X_REVNo3)
   0.00023148 prot_P33121 [extracellular] + pmet_RE3074X_REV [peroxisome] → ATP [peroxisome] + CoA [peroxisome] + pristanic acid [peroxisome]
   Genes: ACSL1

693. Long-Chain-Fatty-Acid- Coenzyme A Ligase (reversible) (No4) (RE3074X_REVNo4)
   0.00023148 prot_Q9ULC5 [extracellular] + pmet_RE3074X_REV [peroxisome] → ATP [peroxisome] + CoA [peroxisome] + pristanic acid [peroxisome]
   Genes: ACSL5

694. Long-Chain-Fatty-Acid- Coenzyme A Ligase (No2) (RE3074XNo2)
   0.0095785 prot_O95573 [extracellular] + pmet_RE3074X [peroxisome] → (2S)-pristanoyl-CoA [peroxisome] + AMP [peroxisome] + PPi [peroxisome]
   Genes: ACSL3

695. Long-Chain-Fatty-Acid- Coenzyme A Ligase (No3) (RE3074XNo3)
   0.0095785 prot_P33121 [extracellular] + pmet_RE3074X [peroxisome] → (2S)-pristanoyl-CoA [peroxisome] + AMP [peroxisome] + PPi [peroxisome]
   Genes: ACSL1

696. Long-Chain-Fatty-Acid- Coenzyme A Ligase (No4) (RE3074XNo4)
   0.0095785 prot_Q9ULC5 [extracellular] + pmet_RE3074X [peroxisome] → (2S)-pristanoyl-CoA [peroxisome] + AMP [peroxisome] + PPi [peroxisome]
   Genes: ACSL5

697. Peroxisomal Acyl Coenzyme A Thioesterase (No1) (PTE4xNo1)
   H2O [peroxisome] + phytanoyl-CoA [peroxisome] + 8.4175e-07 prot_P49753 [extracellular] → CoA [peroxisome] + H+ [peroxisome] + Phytanate [peroxisome]
   Genes: ACOT2

698. Long-Chain-Fatty-Acid---Coa Ligase (arm) (arm_r1251)
   ATP + CoA + palmitolate → pmet_r1251  (endoplasmic reticulum)
   Genes: ACSL4 or ACSL3 or ACSL1 or ACSL5

699. Long-Chain-Fatty-Acid---Coa Ligase (No1) (r1251No1)
   0.0095785 prot_O60488 [extracellular] + pmet_r1251 [endoplasmic reticulum] → AMP [endoplasmic reticulum] + PPi [endoplasmic reticulum] + (2E)-hexadecenoyl-CoA [endoplasmic reticulum]
   Genes: ACSL4

700. Long-Chain-Fatty-Acid---Coa Ligase (No2) (r1251No2)
   0.0095785 prot_O95573 [extracellular] + pmet_r1251 [endoplasmic reticulum] → AMP [endoplasmic reticulum] + PPi [endoplasmic reticulum] + (2E)-hexadecenoyl-CoA [endoplasmic reticulum]
   Genes: ACSL3

701. Long-Chain-Fatty-Acid---Coa Ligase (No3) (r1251No3)
   0.0095785 prot_P33121 [extracellular] + pmet_r1251 [endoplasmic reticulum] → AMP [endoplasmic reticulum] + PPi [endoplasmic reticulum] + (2E)-hexadecenoyl-CoA [endoplasmic reticulum]
   Genes: ACSL1

702. Long-Chain-Fatty-Acid---Coa Ligase (No4) (r1251No4)
   0.0095785 prot_Q9ULC5 [extracellular] + pmet_r1251 [endoplasmic reticulum] → AMP [endoplasmic reticulum] + PPi [endoplasmic reticulum] + (2E)-hexadecenoyl-CoA [endoplasmic reticulum]
   Genes: ACSL5

703. Long-Chain-Fatty-Acid---Coa Ligase (arm) (arm_r1252)
   ATP + CoA + palmitolate → pmet_r1252  (cytosol)
   Genes: ACSL4 or ACSL3 or ACSL1 or ACSL5

704. Long-Chain-Fatty-Acid---Coa Ligase (No1) (r1252No1)
   0.0095785 prot_O60488 [extracellular] + pmet_r1252 [cytosol] → AMP [cytosol] + PPi [cytosol] + (2E)-hexadecenoyl-CoA [cytosol]
   Genes: ACSL4

705. Long-Chain-Fatty-Acid---Coa Ligase (No2) (r1252No2)
   0.0095785 prot_O95573 [extracellular] + pmet_r1252 [cytosol] → AMP [cytosol] + PPi [cytosol] + (2E)-hexadecenoyl-CoA [cytosol]
   Genes: ACSL3

706. Long-Chain-Fatty-Acid---Coa Ligase (No3) (r1252No3)
   0.0095785 prot_P33121 [extracellular] + pmet_r1252 [cytosol] → AMP [cytosol] + PPi [cytosol] + (2E)-hexadecenoyl-CoA [cytosol]
   Genes: ACSL1

707. Long-Chain-Fatty-Acid---Coa Ligase (No4) (r1252No4)
   0.0095785 prot_Q9ULC5 [extracellular] + pmet_r1252 [cytosol] → AMP [cytosol] + PPi [cytosol] + (2E)-hexadecenoyl-CoA [cytosol]
   Genes: ACSL5

708. Long-Chain-Fatty-Acid---Coa Ligase (arm) (arm_r1253)
   ATP + CoA + 8 H+ + stearidonic acid → pmet_r1253  (endoplasmic reticulum)
   Genes: ACSL4 or ACSL3 or ACSL1 or ACSL5

709. Long-Chain-Fatty-Acid---Coa Ligase (No1) (r1253No1)
   0.0095785 prot_O60488 [extracellular] + pmet_r1253 [endoplasmic reticulum] → AMP [endoplasmic reticulum] + PPi [endoplasmic reticulum] + stearoyl-CoA [endoplasmic reticulum]
   Genes: ACSL4

710. Long-Chain-Fatty-Acid---Coa Ligase (No2) (r1253No2)
   0.0095785 prot_O95573 [extracellular] + pmet_r1253 [endoplasmic reticulum] → AMP [endoplasmic reticulum] + PPi [endoplasmic reticulum] + stearoyl-CoA [endoplasmic reticulum]
   Genes: ACSL3